AGORA 1.03 Ruminococcus champanellensis 18P13: Urea cycle
Organism: Ruminococcus champanellensis 18P13
7 reactions and 5 genes.

- Acetyl-CoA + L-glutamate(1-) => N-acetyl-L-glutamate(2-) + Coenzyme A + proton in the cytosol. N-acetylglutamate synthase (EC 2.3.1.1), encoded by 213810.4.peg.1516 or 213810.4.peg.2236.
- 2-acetamido-5-oxopentanoate + Nicotinamide adenine dinucleotide phosphate + hydrogenphosphate <=> N-acetyl-L-gamma-glutamyl phosphate(3-) + proton + Nicotinamide adenine dinucleotide phosphate - reduced in the cytosol. N-acetyl-g-glutamyl-phosphate reductase (EC 1.2.1.38), encoded by 213810.4.peg.2235.
- L-argininium(1+) + Water => Ornithine + Urea in the cytosol. Arginase (EC 3.5.3.1), no gene assigned.
- Carbamoyl phosphate + Ornithine <=> L-citrulline + proton + hydrogenphosphate in the cytosol. ornithine carbamoyltransferase (EC 2.1.3.3), encoded by 213810.4.peg.2240.
- proton + Ornithine => carbon dioxide + Putrescine in the cytosol. Ornithine Decarboxylase (EC 4.1.1.17), no gene assigned.
- S-Adenosylmethioninamine + Putrescine => 5-Methylthioadenosine + proton + Spermidine in the cytosol. Spermidine Synthase (EC 2.5.1.16), encoded by 213810.4.peg.1584.
- L-Glutamate 5-semialdehyde => 1-Pyrroline-5-carboxylate + Water + proton in the cytosol. L-Glutamate 5-Semialdehyde Dehydratase (Spontaneous), no gene assigned.